Glycerophospholipid metabolism in Escherichia coli P0302293 6 (part 2 of 2)
Subsystem of AGORA2 Escherichia coli P0302293 6, a genome-scale metabolic model of Escherichia coli P0302293 6, version 2.01. It holds 190 reactions and 28 genes.

- CDP-1,2-dianteisoheptadecanoylglycerol (14-methyl-hexadecanoyl, anteiso-C17) + Glycerol 3-phosphate => CMP + H+ + Phosphatidylglycerophosphate (14-methyl-hexadecanoyl, anteiso-C17) in the cytosol. anteisoheptadecanoyl-CDPdiacylglycerolsn-glycerol-3-phosphate 3-phosphatidyltransferase (EC 2.7.8.5), encoded by ECP03022936_RS16435 or ECP03022936_RS13735.
- H2O + Phosphatidylglycerophosphate (14-methyl-hexadecanoyl, anteiso-C17) => Phosphatidylglycerol (14-methyl-hexadecanoyl, anteiso-C17) + phosphate in the cytosol. anteisoheptadecanoyl-Phosphatidylglycerophosphate phosphohydrolase (EC 3.1.3.27), encoded by ECP03022936_RS21670 or ECP03022936_RS16925.
- CDP-1,2-dianteisoheptadecanoylglycerol (14-methyl-hexadecanoyl, anteiso-C17) + L-serine => CMP + H+ + Phosphatidylserine (14-methyl-hexadecanoyl, anteiso-C17) in the cytosol. anteisoheptadecanoyl-CDPdiacylglycerol-serine O-phosphatidyltransferase (EC 2.7.8.8), encoded by ECP03022936_RS10630.
- H+ + Phosphatidylserine (14-methyl-hexadecanoyl, anteiso-C17) => CO2 + Phosphatidylethanolamine (14-methyl-hexadecanoyl, anteiso-C17) in the cytosol. anteisoheptadecanoyl-phosphatidylserine decarboxylase (EC 4.1.1.65), encoded by ECP03022936_RS02680.
- Glycerol 3-phosphate + H+ + fa1coa,Iso-C14:0 CoA Isotetradecanoyl-CoA => 1-isotetradecanoyl-sn-glycerol 3-phosphate (12-methyl-tridecanoyl, iso-C14) + CoA in the cytosol. isotetradecanoyl-glycerol-3-phosphate O-acyltransferase (EC 2.3.1.15), encoded by ECP03022936_RS03250 or (ECP03022936_RS18240 and ECP03022936_RS07875).
- 1-isotetradecanoyl-sn-glycerol 3-phosphate (12-methyl-tridecanoyl, iso-C14) + fa1coa,Iso-C14:0 CoA Isotetradecanoyl-CoA => CoA + H+ + 1,2-diisotetradecanoyl-sn-glycerol 3-phosphate (12-methyl-tridecanoyl, iso-C14) in the cytosol. isotetradecanoyl-1-acylglycerol-3-phosphate O-acyltransferase (EC 2.3.1.51), encoded by ECP03022936_RS08100.
- CTP + H+ + 1,2-diisotetradecanoyl-sn-glycerol 3-phosphate (12-methyl-tridecanoyl, iso-C14) => CDP-1,2-diisotetradecanoylglycerol (12-methyl-tridecanoyl, iso-C14) + Diphosphate in the cytosol. isotetradecanoyl-phosphatidate cytidylyltransferase (EC 2.7.7.41), encoded by ECP03022936_RS16430 or ECP03022936_RS22995.
- CDP-1,2-diisotetradecanoylglycerol (12-methyl-tridecanoyl, iso-C14) + Glycerol 3-phosphate => CMP + H+ + Phosphatidylglycerophosphate (12-methyltridecanoyl, iso-C14) in the cytosol. isotetradecanoyl-CDPdiacylglycerolsn-glycerol-3-phosphate 3-phosphatidyltransferase (EC 2.7.8.5), encoded by ECP03022936_RS13735 or ECP03022936_RS16435.
- H2O + Phosphatidylglycerophosphate (12-methyltridecanoyl, iso-C14) => Phosphatidylglycerol (12-methyltridecanoyl, iso-C14) + phosphate in the cytosol. isotetradecanoyl-Phosphatidylglycerophosphate phosphohydrolase (EC 3.1.3.27), encoded by ECP03022936_RS21670 or ECP03022936_RS16925.
- CDP-1,2-diisotetradecanoylglycerol (12-methyl-tridecanoyl, iso-C14) + L-serine => CMP + H+ + Phosphatidylserine (12-methyl-tridecanoyl, iso-C14) in the cytosol. isotetradecanoyl-CDPdiacylglycerol-serine O-phosphatidyltransferase (EC 2.7.8.8), encoded by ECP03022936_RS10630.
- H+ + Phosphatidylserine (12-methyl-tridecanoyl, iso-C14) => CO2 + Phosphatidylethanolamine (12-methyl-tridecanoyl, iso-C14) in the cytosol. isotetradecanoyl-phosphatidylserine decarboxylase (EC 4.1.1.65), encoded by ECP03022936_RS02680.
- Glycerol 3-phosphate + H+ + fa3coa,Iso-C15:0 CoA Isopentadecanoyl-CoA => 1-isopentadecanoyl-sn-glycerol 3-phosphate (13-methyl-tetradecanoyl, iso-C15) + CoA in the cytosol. isopentadecanoyl-glycerol-3-phosphate O-acyltransferase (EC 2.3.1.15), encoded by ECP03022936_RS03250 or (ECP03022936_RS18240 and ECP03022936_RS07875).
- 1-isopentadecanoyl-sn-glycerol 3-phosphate (13-methyl-tetradecanoyl, iso-C15) + fa3coa,Iso-C15:0 CoA Isopentadecanoyl-CoA => CoA + H+ + 1,2-diisopentadecanoyl-sn-glycerol 3-phosphate (13-methyl-tetradecanoyl, iso-C15) in the cytosol. isopentadecanoyl-1-acylglycerol-3-phosphate O-acyltransferase (EC 2.3.1.51), encoded by ECP03022936_RS08100.
- CTP + H+ + 1,2-diisopentadecanoyl-sn-glycerol 3-phosphate (13-methyl-tetradecanoyl, iso-C15) => CDP-1,2-diisopentadecanoylglycerol (13-methyl-tetradecanoyl, iso-C15) + Diphosphate in the cytosol. isopentadecanoyl-phosphatidate cytidylyltransferase (EC 2.7.7.41), encoded by ECP03022936_RS22995 or ECP03022936_RS16430.
- CDP-1,2-diisopentadecanoylglycerol (13-methyl-tetradecanoyl, iso-C15) + Glycerol 3-phosphate => CMP + H+ + Phosphatidylglycerophosphate (13-methyltetradecanoyl, iso-C15) in the cytosol. isopentadecanoyl-CDPdiacylglycerolsn-glycerol-3-phosphate 3-phosphatidyltransferase (EC 2.7.8.5), encoded by ECP03022936_RS13735 or ECP03022936_RS16435.
- H2O + Phosphatidylglycerophosphate (13-methyltetradecanoyl, iso-C15) => Phosphatidylglycerol (13-methyltetradecanoyl, iso-C15) + phosphate in the cytosol. isopentadecanoyl-Phosphatidylglycerophosphate phosphohydrolase (EC 3.1.3.27), encoded by ECP03022936_RS21670 or ECP03022936_RS16925.
- CDP-1,2-diisopentadecanoylglycerol (13-methyl-tetradecanoyl, iso-C15) + L-serine => CMP + H+ + Phosphatidylserine (13-methyl-tetradecanoyl, iso-C15) in the cytosol. isopentadecanoyl-CDPdiacylglycerol-serine O-phosphatidyltransferase (EC 2.7.8.8), encoded by ECP03022936_RS10630.
- H+ + Phosphatidylserine (13-methyl-tetradecanoyl, iso-C15) => CO2 + Phosphatidylethanolamine (13-methyl-tetradecanoyl, iso-C15) in the cytosol. isopentadecanoyl-phosphatidylserine decarboxylase (EC 4.1.1.65), encoded by ECP03022936_RS02680.
- Glycerol 3-phosphate + H+ + fa6coa,Iso-C16:0 CoA Isohexadecanoyl-CoA => 1-isohexadecanoyl-sn-glycerol 3-phosphate (14-methyl-pentadecanoyl, iso-C16) + CoA in the cytosol. isohexadecanoyl-glycerol-3-phosphate O-acyltransferase (EC 2.3.1.15), encoded by ECP03022936_RS03250 or (ECP03022936_RS07875 and ECP03022936_RS18240).
- 1-isohexadecanoyl-sn-glycerol 3-phosphate (14-methyl-pentadecanoyl, iso-C16) + fa6coa,Iso-C16:0 CoA Isohexadecanoyl-CoA => CoA + H+ + 1,2-diisohexadecanoyl-sn-glycerol 3-phosphate (14-methyl-pentadecanoyl, iso-C16) in the cytosol. isohexadecanoyl-1-acylglycerol-3-phosphate O-acyltransferase (EC 2.3.1.51), encoded by ECP03022936_RS08100.
- CTP + H+ + 1,2-diisohexadecanoyl-sn-glycerol 3-phosphate (14-methyl-pentadecanoyl, iso-C16) => CDP-1,2-diisohexadecanoylglycerol (14-methyl-pentadecanoyl, iso-C16) + Diphosphate in the cytosol. isohexadecanoyl-phosphatidate cytidylyltransferase (EC 2.7.7.41), encoded by ECP03022936_RS22995 or ECP03022936_RS16430.
- CDP-1,2-diisohexadecanoylglycerol (14-methyl-pentadecanoyl, iso-C16) + Glycerol 3-phosphate => CMP + H+ + Phosphatidylglycerophosphate (14-methylpentadecanoyl, iso-C16) in the cytosol. isohexadecanoyl-CDPdiacylglycerolsn-glycerol-3-phosphate 3-phosphatidyltransferase (EC 2.7.8.5), encoded by ECP03022936_RS16435 or ECP03022936_RS13735.
- H2O + Phosphatidylglycerophosphate (14-methylpentadecanoyl, iso-C16) => Phosphatidylglycerol (14-methylpentadecanoyl, iso-C16) + phosphate in the cytosol. isohexadecanoyl-Phosphatidylglycerophosphate phosphohydrolase (EC 3.1.3.27), encoded by ECP03022936_RS21670 or ECP03022936_RS16925.
- CDP-1,2-diisohexadecanoylglycerol (14-methyl-pentadecanoyl, iso-C16) + L-serine => CMP + H+ + Phosphatidylserine (14-methyl-pentadecanoyl, iso-C16) in the cytosol. isohexadecanoyl-CDPdiacylglycerol-serine O-phosphatidyltransferase (EC 2.7.8.8), encoded by ECP03022936_RS10630.
- H+ + Phosphatidylserine (14-methyl-pentadecanoyl, iso-C16) => CO2 + Phosphatidylethanolamine (14-methyl-pentadecanoyl, iso-C16) in the cytosol. isohexadecanoyl-phosphatidylserine decarboxylase (EC 4.1.1.65), encoded by ECP03022936_RS02680.
- Glycerol 3-phosphate + fa11coa, Iso-C17:0 CoA Isoheptadecanoyl-CoA => 1-isoheptadecanoyl-sn-glycerol 3-phosphate (15-methyl-hexadecanoyl, iso-C17) + CoA in the cytosol. isoheptadecanoyl-glycerol-3-phosphate O-acyltransferase (EC 2.3.1.15), encoded by ECP03022936_RS03250 or (ECP03022936_RS18240 and ECP03022936_RS07875).
- 1-isoheptadecanoyl-sn-glycerol 3-phosphate (15-methyl-hexadecanoyl, iso-C17) + fa11coa, Iso-C17:0 CoA Isoheptadecanoyl-CoA => CoA + 1,2-diisoheptadecanoyl-sn-glycerol 3-phosphate (15-methyl-hexadecanoyl, iso-C17) in the cytosol. isoheptadecanoyl-1-acylglycerol-3-phosphate O-acyltransferase (EC 2.3.1.51), encoded by ECP03022936_RS08100.
- CTP + H+ + 1,2-diisoheptadecanoyl-sn-glycerol 3-phosphate (15-methyl-hexadecanoyl, iso-C17) => CDP-1,2-diisoheptadecanoylglycerol (15-methyl-hexadecanoyl, iso-C17) + Diphosphate in the cytosol. isoheptadecanoyl-phosphatidate cytidylyltransferase (EC 2.7.7.41), encoded by ECP03022936_RS22995 or ECP03022936_RS16430.
- CDP-1,2-diisoheptadecanoylglycerol (15-methyl-hexadecanoyl, iso-C17) + Glycerol 3-phosphate => CMP + H+ + Phosphatidylglycerophosphate (15-methyl-hexadecanoyl, iso-C17) in the cytosol. isoheptadecanoyl-CDPdiacylglycerolsn-glycerol-3-phosphate 3-phosphatidyltransferase (EC 2.7.8.5), encoded by ECP03022936_RS13735 or ECP03022936_RS16435.
- H2O + Phosphatidylglycerophosphate (15-methyl-hexadecanoyl, iso-C17) => Phosphatidylglycerol (15-methyl-hexadecanoyl, iso-C17) + phosphate in the cytosol. isoheptadecanoyl-Phosphatidylglycerophosphate phosphohydrolase (EC 3.1.3.27), encoded by ECP03022936_RS21670 or ECP03022936_RS16925.
- CDP-1,2-diisoheptadecanoylglycerol (15-methyl-hexadecanoyl, iso-C17) + L-serine => CMP + H+ + Phosphatidylserine (15-methyl-hexadecanoyl, iso-C17) in the cytosol. isoheptadecanoyl-CDPdiacylglycerol-serine O-phosphatidyltransferase (EC 2.7.8.8), encoded by ECP03022936_RS10630.
- H+ + Phosphatidylserine (15-methyl-hexadecanoyl, iso-C17) => CO2 + Phosphatidylethanolamine (15-methyl-hexadecanoyl, iso-C17) in the cytosol. isoheptadecanoyl-phosphatidylserine decarboxylase (EC 4.1.1.65), encoded by ECP03022936_RS02680.
- Glycerol 3-phosphate + NAD+ <=> Dihydroxyacetone phosphate + H+ + NADH in the cytosol. Glycerol-3-Phosphate Dehydrogenase (NAD) (EC 1.1.1.94), encoded by ECP03022936_RS05415.
- Dihydroxyacetone phosphate + H2O => glycerone + phosphate in the cytosol. Alkaline Phosphatase (EC 3.1.3.1), encoded by ECP03022936_RS21835.
- Glycerol 3-phosphate + NADP+ => Dihydroxyacetone phosphate + H+ + NADPH in the cytosol. glycerol-3-phosphate dehydrogenase (NADP) (EC 1.1.1.94), encoded by ECP03022936_RS05415.
- Glycerol 3-phosphate + Ubiquinone-8 => Dihydroxyacetone phosphate + Ubiquinol-8 in the cytosol. glycerol-3-phosphate dehydrogenase (ubiquinone-8) (EC 1.1.99.5), encoded by ECP03022936_RS06515 or (ECP03022936_RS12245 and ECP03022936_RS12250).
- Glycerol 3-phosphate + Menaquinone 8 => Dihydroxyacetone phosphate + Menaquinol 8 in the cytosol. glycerol-3-phosphate dehydrogenase (menaquinone-8) (EC 1.1.99.5), encoded by ECP03022936_RS06515 or (ECP03022936_RS12250 and ECP03022936_RS12245).
- 2-Demethylmenaquinone 8 + Glycerol 3-phosphate => 2-Demethylmenaquinol 8 + Dihydroxyacetone phosphate in the cytosol. glycerol-3-phosphate dehydrogenase (demethylmenaquinone-8) (EC 1.1.99.5), encoded by ECP03022936_RS06515 or (ECP03022936_RS12245 and ECP03022936_RS12250).
- FAD + Glycerol 3-phosphate => Dihydroxyacetone phosphate + FADH2 in the cytosol. glycerol 3 phosphate dehydrogenase FAD irreversible, encoded by ECP03022936_RS12245 or ECP03022936_RS06515 or ECP03022936_RS12250.
- CDP-1,2-ditetradecanoylglycerol + L-serine => CMP + H+ + phosphatidylserine (ditetradecanoyl, n-C14:0) in the cytosol. Phosphatidylserine syntase (n-C14:0) (EC 2.7.8.8), encoded by ECP03022936_RS10630.
- H+ + phosphatidylserine (ditetradecanoyl, n-C14:0) => CO2 + phosphatidylethanolamine (ditetradecanoyl, n-C14:0) in the cytosol. Phosphatidylserine decarboxylase (n-C14:0) (EC 4.1.1.65), encoded by ECP03022936_RS02680.
- ATP + CoA + Pimelate => AMP + Pimeloyl-CoA + Diphosphate in the cytosol. 6-carboxyhexanoate-CoA ligase (EC 6.2.1.14), no gene assigned.
- 1,2-Diacyl-sn-glycerol (didodecanoyl, n-C12:0) + ATP => ADP + H+ + 1,2-didodecanoyl-sn-glycerol 3-phosphate in the cytosol. diacylglycerol kinase (n-C12:0) (EC 2.7.1.107), encoded by ECP03022936_RS03245.
- 1,2-Diacyl-sn-glycerol (ditetradecanoyl, n-C14:0) + ATP => ADP + H+ + 1,2-ditetradecanoyl-sn-glycerol 3-phosphate in the cytosol. diacylglycerol kinase (n-C14:0) (EC 2.7.1.107), encoded by ECP03022936_RS03245.
- 1,2-Diacyl-sn-glycerol (ditetradec-7-enoyl, n-C14:1) + ATP => ADP + H+ + 1,2-ditetradec-7-enoyl-sn-glycerol 3-phosphate in the cytosol. diacylglycerol kinase (n-C14:1) (EC 2.7.1.107), encoded by ECP03022936_RS03245.
- 1,2-Diacyl-sn-glycerol (dihexadecanoyl, n-C16:0) + ATP => ADP + H+ + 1,2-dihexadecanoyl-sn-glycerol 3-phosphate in the cytosol. diacylglycerol kinase (n-C16:0) (EC 2.7.1.107), encoded by ECP03022936_RS03245.
- 1,2-Diacyl-sn-glycerol (dihexadec-9-enoyl, n-C16:1) + ATP => ADP + H+ + 1,2-dihexadec-9-enoyl-sn-glycerol 3-phosphate in the cytosol. diacylglycerol kinase (n-C16:1) (EC 2.7.1.107), encoded by ECP03022936_RS03245.
- 1,2-Diacyl-sn-glycerol (dioctadecanoyl, n-C18:0) + ATP => ADP + H+ + 1,2-dioctadecanoyl-sn-glycerol 3-phosphate in the cytosol. diacylglycerol kinase (n-C18:0) (EC 2.7.1.107), encoded by ECP03022936_RS03245.
- 1,2-Diacyl-sn-glycerol (dioctadec-11-enoyl, n-C18:1) + ATP => ADP + H+ + 1,2-dioctadec-11-enoyl-sn-glycerol 3-phosphate in the cytosol. diacylglycerol kinase (n-C18:1) (EC 2.7.1.107), encoded by ECP03022936_RS03245.
- sn-Glycero-3-phosphocholine + H2O => Choline + Glycerol 3-phosphate + H+ in the cytosol. Glycerophosphodiester Phosphodiesterase (Glycerophosphocholine) (EC 3.1.4.2, 3.1.4.46), encoded by ECP03022936_RS06405 or ECP03022936_RS12260.
- 1,2-Dianteisoheptadecanoyl-sn-glycerol + ATP => ADP + H+ + 1,2-dianteisoheptadecanoyl-sn-glycerol 3-phosphate (14-methyl-hexadecanoyl, anteiso-C17) in the cytosol. anteisoheptadecanoyl-Diacylglycerol kinase (EC 2.7.1.107), encoded by ECP03022936_RS03245.
- 1,2-Dianteisopentadecanoyl-sn-glycerol + ATP => ADP + H+ + 1,2-dianteisopentadecanoyl-sn-glycerol 3-phosphate (12-methyl-tetradecanoyl, anteiso-C15) in the cytosol. anteisopentadecanoyl-Diacylglycerol kinase (EC 2.7.1.107), encoded by ECP03022936_RS03245.
- 1,2-Diisoheptadecanoyl-sn-glycerol + ATP => ADP + H+ + 1,2-diisoheptadecanoyl-sn-glycerol 3-phosphate (15-methyl-hexadecanoyl, iso-C17) in the cytosol. isoheptadecanoyl-Diacylglycerol kinase (EC 2.7.1.107), encoded by ECP03022936_RS03245.
- 1,2-Diisohexadecanoyl-sn-glycerol + ATP => ADP + H+ + 1,2-diisohexadecanoyl-sn-glycerol 3-phosphate (14-methyl-pentadecanoyl, iso-C16) in the cytosol. isohexadecanoyl-Diacylglycerol kinase (EC 2.7.1.107), encoded by ECP03022936_RS03245.
- 1,2-Diisopentadecanoyl-sn-glycerol + ATP => ADP + H+ + 1,2-diisopentadecanoyl-sn-glycerol 3-phosphate (13-methyl-tetradecanoyl, iso-C15) in the cytosol. isopentadecanoyl-Diacylglycerol kinase (EC 2.7.1.107), encoded by ECP03022936_RS03245.
- 1,2-Diisotetradecanoyl-sn-glycerol + ATP => ADP + H+ + 1,2-diisotetradecanoyl-sn-glycerol 3-phosphate (12-methyl-tridecanoyl, iso-C14) in the cytosol. isotetradecanoyl-Diacylglycerol kinase (EC 2.7.1.107), encoded by ECP03022936_RS03245.
- 1-Acyl-sn-glycero-3-phosphoethanolamine (n-C12:0) + H2O => laurate + sn-Glycero-3-phosphoethanolamine + H+ in the cytosol. Lysophospholipase L1 (2-acylglycerophosphoethanolamine, n-C12:0) (EC 3.1.1.5), encoded by ECP03022936_RS04300.
- sn-Glycero-3-phosphoethanolamine + H2O => Ethanolamine + Glycerol 3-phosphate + H+ in the cytosol. Glycerophosphodiester phosphodiesterase (Glycerophosphoethanolamine) (EC 3.1.4.46), encoded by ECP03022936_RS06405 or ECP03022936_RS12260.
- 1-Acyl-sn-glycero-3-phosphoethanolamine (n-C14:0) + H2O => sn-Glycero-3-phosphoethanolamine + H+ + tetradecanoate (n-C14:0) in the cytosol. Lysophospholipase L1 (2-acylglycerophosphoethanolamine, n-C14:0) (EC 3.1.1.5), encoded by ECP03022936_RS04300.
- 1-Acyl-sn-glycero-3-phosphoethanolamine (n-C14:1) + H2O => sn-Glycero-3-phosphoethanolamine + H+ + tetradecenoate (n-C14:1) in the cytosol. Lysophospholipase L1 (2-acylglycerophosphoethanolamine, n-C14:1) (EC 3.1.1.5), encoded by ECP03022936_RS04300.
- 1-Acyl-sn-glycero-3-phosphoethanolamine (n-C16:0) + H2O => sn-Glycero-3-phosphoethanolamine + H+ + Hexadecanoate (n-C16:0) in the cytosol. Lysophospholipase L1 (2-acylglycerophosphoethanolamine, n-C16:0) (EC 3.1.1.5), encoded by ECP03022936_RS04300.
- 1-Acyl-sn-glycero-3-phosphoethanolamine (n-C16:1) + H2O => sn-Glycero-3-phosphoethanolamine + H+ + Hexadecenoate (n-C16:1) in the cytosol. Lysophospholipase L1 (2-acylglycerophosphoethanolamine, n-C16:1) (EC 3.1.1.5), encoded by ECP03022936_RS04300.
- 1-Acyl-sn-glycero-3-phosphoethanolamine (n-C18:0) + H2O => sn-Glycero-3-phosphoethanolamine + H+ + octadecanoate (n-C18:0) in the cytosol. Lysophospholipase L1 (2-acylglycerophosphoethanolamine, n-C18:0) (EC 3.1.1.5), encoded by ECP03022936_RS04300.
- 1-Acyl-sn-glycero-3-phosphoethanolamine (n-C18:1) + H2O => sn-Glycero-3-phosphoethanolamine + H+ + octadecenoate (n-C18:1) in the cytosol. Lysophospholipase L1 (2-acylglycerophosphoethanolamine, n-C18:1) (EC 3.1.1.5), encoded by ECP03022936_RS04300.
- 1-Acyl-sn-glycero-3-phosphoglycerol (n-C12:0) + H2O => laurate + Glycerophosphoglycerol + H+ in the cytosol. Lysophospholipase L1 (2-acylglycerophosphoglycerol, n-C12:0) (EC 3.1.1.5), encoded by ECP03022936_RS04300.
- Glycerophosphoglycerol + H2O => Glycerol 3-phosphate + Glycerol + H+ in the cytosol. Glycerophosphodiester phosphodiesterase (Glycerophosphoglycerol) (EC 3.1.4.46), encoded by ECP03022936_RS06405 or ECP03022936_RS12260.
- 1-Acyl-sn-glycero-3-phosphoglycerol (n-C14:0) + H2O => Glycerophosphoglycerol + H+ + tetradecanoate (n-C14:0) in the cytosol. Lysophospholipase L1 (2-acylglycerophosphoglycerol, n-C14:0) (EC 3.1.1.5), encoded by ECP03022936_RS04300.
- 1-Acyl-sn-glycero-3-phosphoglycerol (n-C14:1) + H2O => Glycerophosphoglycerol + H+ + tetradecenoate (n-C14:1) in the cytosol. Lysophospholipase L1 (2-acylglycerophosphoglycerol, n-C14:1) (EC 3.1.1.5), encoded by ECP03022936_RS04300.
- 1-Acyl-sn-glycero-3-phosphoglycerol (n-C16:0) + H2O => Glycerophosphoglycerol + H+ + Hexadecanoate (n-C16:0) in the cytosol. Lysophospholipase L1 (2-acylglycerophosphoglycerol, n-C16:0) (EC 3.1.1.5), encoded by ECP03022936_RS04300.
- 1-Acyl-sn-glycero-3-phosphoglycerol (n-C16:1) + H2O => Glycerophosphoglycerol + H+ + Hexadecenoate (n-C16:1) in the cytosol. Lysophospholipase L1 (2-acylglycerophosphoglycerol, n-C16:1) (EC 3.1.1.5), encoded by ECP03022936_RS04300.
- 1-Acyl-sn-glycero-3-phosphoglycerol (n-C18:0) + H2O => Glycerophosphoglycerol + H+ + octadecanoate (n-C18:0) in the cytosol. Lysophospholipase L1 (2-acylglycerophosphoglycerol, n-C18:0) (EC 3.1.1.5), encoded by ECP03022936_RS04300.
- 1-Acyl-sn-glycero-3-phosphoglycerol (n-C18:1) + H2O => Glycerophosphoglycerol + H+ + octadecenoate (n-C18:1) in the cytosol. Lysophospholipase L1 (2-acylglycerophosphoglycerol, n-C18:1) (EC 3.1.1.5), encoded by ECP03022936_RS04300.
- 2-dodecanoyl-sn-glycerol 3-phosphate + H2O => laurate + Glycerol 3-phosphate + 2 H+ in the cytosol. Lysophospholipase L2 (2-acylglycerophosphotidate, n-C12:0) (EC 3.1.1.5), encoded by ECP03022936_RS04300.
- 2-tetradecanoyl-sn-glycerol 3-phosphate + H2O => Glycerol 3-phosphate + 2 H+ + tetradecanoate (n-C14:0) in the cytosol. Lysophospholipase L2 (2-acylglycerophosphotidate, n-C14:0) (EC 3.1.1.5), encoded by ECP03022936_RS04300.
- 2-tetradec-7-enoyl-sn-glycerol 3-phosphate + H2O => Glycerol 3-phosphate + 2 H+ + tetradecenoate (n-C14:1) in the cytosol. Lysophospholipase L2 (2-acylglycerophosphotidate, n-C14:1) (EC 3.1.1.5), encoded by ECP03022936_RS04300.
- 2-hexadecanoyl-sn-glycerol 3-phosphate + H2O => Glycerol 3-phosphate + 2 H+ + Hexadecanoate (n-C16:0) in the cytosol. Lysophospholipase L2 (2-acylglycerophosphotidate, n-C16:0) (EC 3.1.1.5), encoded by ECP03022936_RS04300.
- 2-hexadec-9-enoyl-sn-glycerol 3-phosphate + H2O => Glycerol 3-phosphate + 2 H+ + Hexadecenoate (n-C16:1) in the cytosol. Lysophospholipase L2 (2-acylglycerophosphotidate, n-C16:1) (EC 3.1.1.5), encoded by ECP03022936_RS04300.
- 2-octadecanoyl-sn-glycerol 3-phosphate + H2O => Glycerol 3-phosphate + 2 H+ + octadecanoate (n-C18:0) in the cytosol. Lysophospholipase L2 (2-acylglycerophosphotidate, n-C18:0) (EC 3.1.1.5), encoded by ECP03022936_RS04300.
- 2-octadec-11-enoyl-sn-glycerol 3-phosphate + H2O => Glycerol 3-phosphate + 2 H+ + octadecenoate (n-C18:1) in the cytosol. Lysophospholipase L2 (2-acylglycerophosphotidate, n-C18:1) (EC 3.1.1.5), encoded by ECP03022936_RS04300.
- 2-Acyl-sn-glycero-3-phosphoethanolamine (n-C12:0) + H2O => laurate + sn-Glycero-3-phosphoethanolamine + H+ in the cytosol. Lysophospholipase L2 (2-acylglycerophosphoethanolamine, n-C12:0) (EC 3.1.1.5), encoded by ECP03022936_RS04300.
- 2-Acyl-sn-glycero-3-phosphoethanolamine (n-C14:0) + H2O => sn-Glycero-3-phosphoethanolamine + H+ + tetradecanoate (n-C14:0) in the cytosol. Lysophospholipase L2 (2-acylglycerophosphoethanolamine, n-C14:0) (EC 3.1.1.5), encoded by ECP03022936_RS04300.
- 2-Acyl-sn-glycero-3-phosphoethanolamine (n-C14:1) + H2O => sn-Glycero-3-phosphoethanolamine + H+ + tetradecenoate (n-C14:1) in the cytosol. Lysophospholipase L2 (2-acylglycerophosphoethanolamine, n-C14:1) (EC 3.1.1.5), encoded by ECP03022936_RS04300.
- 2-Acyl-sn-glycero-3-phosphoethanolamine (n-C16:0) + H2O => sn-Glycero-3-phosphoethanolamine + H+ + Hexadecanoate (n-C16:0) in the cytosol. Lysophospholipase L2 (2-acylglycerophosphoethanolamine, n-C16:0) (EC 3.1.1.5), encoded by ECP03022936_RS04300.
- 2-Acyl-sn-glycero-3-phosphoethanolamine (n-C16:1) + H2O => sn-Glycero-3-phosphoethanolamine + H+ + Hexadecenoate (n-C16:1) in the cytosol. Lysophospholipase L2 (2-acylglycerophosphoethanolamine, n-C16:1) (EC 3.1.1.5), encoded by ECP03022936_RS04300.
- 2-Acyl-sn-glycero-3-phosphoethanolamine (n-C18:0) + H2O => sn-Glycero-3-phosphoethanolamine + H+ + octadecanoate (n-C18:0) in the cytosol. Lysophospholipase L2 (2-acylglycerophosphoethanolamine, n-C18:0) (EC 3.1.1.5), encoded by ECP03022936_RS04300.
- 2-Acyl-sn-glycero-3-phosphoethanolamine (n-C18:1) + H2O => sn-Glycero-3-phosphoethanolamine + H+ + octadecenoate (n-C18:1) in the cytosol. Lysophospholipase L2 (2-acylglycerophosphoethanolamine, n-C18:1) (EC 3.1.1.5), encoded by ECP03022936_RS04300.
- 2-Acyl-sn-glycero-3-phosphoglycerol (n-C12:0) + H2O => laurate + Glycerophosphoglycerol + H+ in the cytosol. Lysophospholipase L2 (2-acylglycerophosphoglycerol, n-C12:0) (EC 3.1.1.5), encoded by ECP03022936_RS04300.
- 2-Acyl-sn-glycero-3-phosphoglycerol (n-C14:0) + H2O => Glycerophosphoglycerol + H+ + tetradecanoate (n-C14:0) in the cytosol. Lysophospholipase L2 (2-acylglycerophosphoglycerol, n-C14:0) (EC 3.1.1.5), encoded by ECP03022936_RS04300.
- 2-Acyl-sn-glycero-3-phosphoglycerol (n-C14:1) + H2O => Glycerophosphoglycerol + H+ + tetradecenoate (n-C14:1) in the cytosol. Lysophospholipase L2 (2-acylglycerophosphoglycerol, n-C14:1) (EC 3.1.1.5), encoded by ECP03022936_RS04300.
- 2-Acyl-sn-glycero-3-phosphoglycerol (n-C16:0) + H2O => Glycerophosphoglycerol + H+ + Hexadecanoate (n-C16:0) in the cytosol. Lysophospholipase L2 (2-acylglycerophosphoglycerol, n-C16:0) (EC 3.1.1.5), encoded by ECP03022936_RS04300.
- 2-Acyl-sn-glycero-3-phosphoglycerol (n-C16:1) + H2O => Glycerophosphoglycerol + H+ + Hexadecenoate (n-C16:1) in the cytosol. Lysophospholipase L2 (2-acylglycerophosphoglycerol, n-C16:1) (EC 3.1.1.5), encoded by ECP03022936_RS04300.
- 2-Acyl-sn-glycero-3-phosphoglycerol (n-C18:0) + H2O => Glycerophosphoglycerol + H+ + octadecanoate (n-C18:0) in the cytosol. Lysophospholipase L2 (2-acylglycerophosphoglycerol, n-C18:0) (EC 3.1.1.5), encoded by ECP03022936_RS04300.
- 2-Acyl-sn-glycero-3-phosphoglycerol (n-C18:1) + H2O => Glycerophosphoglycerol + H+ + octadecenoate (n-C18:1) in the cytosol. Lysophospholipase L2 (2-acylglycerophosphoglycerol, n-C18:1) (EC 3.1.1.5), encoded by ECP03022936_RS04300.